One subsystem of Path2Models BMID000000140855, a genome-scale metabolic model of Capnocytophaga canimorsus (strain 5): 8 reactions and 11 genes.
The model assigns no subsystems; reactions are grouped by the KEGG pathway of their KEGG reaction, so a group may be only a fragment of its pathway. Arrows are two-way because the pipeline did not curate directions.

reaction | equation | compartment | EC | gene rule | PMID
5,10-Methylenetetrahydrofolate:glycine hydroxymethyltransferase | (6R)-5,10-methylenetetrahydrofolate + H2O + glycine ⇌ L-serine + (6S)-5,6,7,8-tetrahydrofolate | intracellular | 2.1.2.1 | Ccan_11040 or Ccan_00710 or MetaCyc_GH4O_1137_MONOMER | -
RXN-5341.c | H2O + linamarin ⇌ beta-D-glucose + 2-hydroxy-2-methylpropanenitrile | intracellular | 3.2.1.21 | Ccan_14070 or MetaCyc_GH4O_1448_MONOMER | -
RXN-9674.c | beta-D-glucose + (2R)-2-hydroxy-2-methylbutanenitrile ⇌ lotaustralin + H2O | intracellular | 3.2.1.21 | Ccan_14070 or MetaCyc_GH4O_1448_MONOMER | -
RXN-9588.c | H2O + dhurrin ⇌ beta-D-glucose + (S)-4-hydroxymandelonitrile | intracellular | 3.2.1.-, 3.2.1.21 | Ccan_14070 | -
amygdalin beta-glucosidase | H2O + (R)-amygdalin ⇌ (R)-prunasin + D-glucopyranose | intracellular | 3.2.1.117, 3.2.1.21 | Ccan_14070 | -
(R)-Prunasin beta-D-glucohydrolase | H2O + (R)-prunasin ⇌ mandelonitrile + D-glucopyranose | intracellular | 3.2.1.118, 3.2.1.21 | Ccan_14070 | -
L-aspartate:ammonia ligase (AMP-forming) | H(+) + diphosphate(3-) + AMP + L-asparagine zwitterion ⇌ NH4(+) + ATP + L-aspartate(1-) | intracellular | 6.3.1.1, 6.3.5.4 | Ccan_13820 or Ccan_00390 or Ccan_15200 or MetaCyc_GH4O_1423_MONOMER | -
L-Asparagine amidohydrolase | NH4(+) + L-aspartate(1-) ⇌ L-asparagine zwitterion + H2O | intracellular | 3.5.1.1, 3.5.1.38, 3.5.5.4 | Ccan_00390 or Ccan_15200 or Ccan_13820 or MetaCyc_GH4O_39_MONOMER or MetaCyc_GH4O_1562_MONOMER | -

Genes: Ccan_13820, Ccan_00390, Ccan_15200, MetaCyc_GH4O_1423_MONOMER, MetaCyc_GH4O_39_MONOMER, MetaCyc_GH4O_1562_MONOMER, Ccan_11040, Ccan_00710, MetaCyc_GH4O_1137_MONOMER, Ccan_14070, MetaCyc_GH4O_1448_MONOMER

Subsystem: Cyanoamino acid metabolism